# Biosynthesis of amino acids - Candidatus Tenderia electrophaga
KEGG pathway tee01230
Organism: Candidatus Tenderia electrophaga (Prokaryotes > Bacteria > other Gammaproteobacteria > Tenderia)
The steps and any description are KEGG's general ones. This genome's genes are matched to them by orthology.
Class: Pathway map

This map presents a modular architecture of the biosynthesis pathways of twenty amino acids, which may be viewed as consisting of the core part and its extensions. The core part is the KEGG module for conversion of three-carbon compounds from glyceraldehyde-3P to pyruvate, together with the pathways around serine and glycine. This KEGG module is the most conserved one in the KEGG MODULE database and is found in almost all the completely sequenced genomes. The extensions are the pathways containing the reaction modules RM001, RM033, RM032, and RM002 for biosynthesis of branched-chain amino acids (left) and basic amino acids (bottom), and the pathways for biosynthesis of histidine and aromatic amino acids (top right). It is interesting to note that the so-called essential amino acids that cannot be synthesized in human and other organisms generally appear in these extensions. Furthermore, the bottom extension of basic amino acids appears to be most divergent containing multiple pathways for lysine biosynthesis and multiple gene sets for arginine biosynthesis.

[Valine/isoleucine biosynthesis, pyruvate => valine / 2-oxobutanoate => isoleucine (module M00019, complete in this genome)]
Step 1: Pyruvate => (S)-2-Acetolactate. (S)-2-Acetolactate + CO2 <=> 2 Pyruvate (R00226, EC 2.2.1.6). Catalysed by acetolactate synthase I/II/III large subunit: Tel_09960, Tel_14310, Tel_14340, Tel_14705; acetolactate synthase I/III small subunit: Tel_09955.
Step 2: (S)-2-Acetolactate <=> 3-Hydroxy-3-methyl-2-oxobutanoic acid (R05071, EC 1.1.1.86). Catalysed by ketol-acid reductoisomerase: Tel_09950.
Step 3: 3-Hydroxy-3-methyl-2-oxobutanoic acid => (R)-2,3-Dihydroxy-3-methylbutanoate. (R)-2,3-Dihydroxy-3-methylbutanoate + NADP+ <=> 3-Hydroxy-3-methyl-2-oxobutanoic acid + NADPH + H+ (R04440, EC 1.1.1.86). Catalysed by ketol-acid reductoisomerase: Tel_09950.
Alternative to steps 2-3: (S)-2-Acetolactate => (R)-2,3-Dihydroxy-3-methylbutanoate. (R)-2,3-Dihydroxy-3-methylbutanoate + NADP+ <=> (S)-2-Acetolactate + NADPH + H+ (R04439, EC 1.1.1.86). Catalysed by ketol-acid reductoisomerase: Tel_09950.
Step 4: (R)-2,3-Dihydroxy-3-methylbutanoate => 3-Methyl-2-oxobutanoic acid. (R)-2,3-Dihydroxy-3-methylbutanoate <=> 3-Methyl-2-oxobutanoic acid + H2O (R04441, EC 4.2.1.9). Catalysed by dihydroxy-acid dehydratase: Tel_03940.
Step 5: 3-Methyl-2-oxobutanoic acid <=> L-Valine. L-Valine + 2-Oxoglutarate <=> 3-Methyl-2-oxobutanoic acid + L-Glutamate (R01214, EC 2.6.1.42). Catalysed by branched-chain amino acid aminotransferase: Tel_02835.
Step 6: New starting compound: 2-Oxobutanoate => (S)-2-Aceto-2-hydroxybutanoate. Pyruvate + 2-Oxobutanoate <=> (S)-2-Aceto-2-hydroxybutanoate + CO2 (R08648, EC 2.2.1.6). Catalysed by acetolactate synthase I/II/III large subunit: Tel_09960, Tel_14310, Tel_14340, Tel_14705; acetolactate synthase I/III small subunit: Tel_09955.
Step 7: (S)-2-Aceto-2-hydroxybutanoate <=> (R)-3-Hydroxy-3-methyl-2-oxopentanoate (R05069, EC 1.1.1.86). Catalysed by ketol-acid reductoisomerase: Tel_09950.
Step 8: (R)-3-Hydroxy-3-methyl-2-oxopentanoate => (R)-2,3-Dihydroxy-3-methylpentanoate. (R)-2,3-Dihydroxy-3-methylpentanoate + NADP+ <=> (R)-3-Hydroxy-3-methyl-2-oxopentanoate + NADPH + H+ (R05068, EC 1.1.1.86). Catalysed by ketol-acid reductoisomerase: Tel_09950.
Step 9: (R)-2,3-Dihydroxy-3-methylpentanoate => (S)-3-Methyl-2-oxopentanoic acid. (R)-2,3-Dihydroxy-3-methylpentanoate <=> (S)-3-Methyl-2-oxopentanoic acid + H2O (R05070, EC 4.2.1.9). Catalysed by dihydroxy-acid dehydratase: Tel_03940.
Step 10: (S)-3-Methyl-2-oxopentanoic acid <=> L-Isoleucine. L-Isoleucine + 2-Oxoglutarate <=> (S)-3-Methyl-2-oxopentanoic acid + L-Glutamate (R02199, EC 2.6.1.42). Catalysed by branched-chain amino acid aminotransferase: Tel_02835.

[Lysine biosynthesis, succinyl-DAP pathway, aspartate => lysine (module M00016, complete in this genome)]
Step 1: L-Aspartate => 4-Phospho-L-aspartate. ATP + L-Aspartate <=> ADP + 4-Phospho-L-aspartate (R00480, EC 2.7.2.4). Catalysed by aspartate kinase: Tel_12885.
Step 2: 4-Phospho-L-aspartate => L-Aspartate 4-semialdehyde. L-Aspartate 4-semialdehyde + Orthophosphate + NADP+ <=> 4-Phospho-L-aspartate + NADPH + H+ (R02291, EC 1.2.1.11). Catalysed by aspartate-semialdehyde dehydrogenase: Tel_05070, Tel_05075.
Step 3: L-Aspartate 4-semialdehyde => (2S,4S)-4-Hydroxy-2,3,4,5-tetrahydrodipicolinate. L-Aspartate 4-semialdehyde + Pyruvate <=> (2S,4S)-4-Hydroxy-2,3,4,5-tetrahydrodipicolinate + H2O (R10147, EC 4.3.3.7). Catalysed by 4-hydroxy-tetrahydrodipicolinate synthase: Tel_04195.
Step 4: (2S,4S)-4-Hydroxy-2,3,4,5-tetrahydrodipicolinate => 2,3,4,5-Tetrahydrodipicolinate. 2,3,4,5-Tetrahydrodipicolinate + NAD+ + H2O <=> (2S,4S)-4-Hydroxy-2,3,4,5-tetrahydrodipicolinate + NADH + H+ (R04198, EC 1.17.1.8). Catalysed by 4-hydroxy-tetrahydrodipicolinate reductase: Tel_06200. Alternatively: 2,3,4,5-Tetrahydrodipicolinate + NADP+ + H2O <=> (2S,4S)-4-Hydroxy-2,3,4,5-tetrahydrodipicolinate + NADPH + H+ (R04199, EC 1.17.1.8). Catalysed by 4-hydroxy-tetrahydrodipicolinate reductase: Tel_06200.
Step 5: 2,3,4,5-Tetrahydrodipicolinate => N-Succinyl-2-L-amino-6-oxoheptanedioate. Succinyl-CoA + 2,3,4,5-Tetrahydrodipicolinate + H2O <=> CoA + N-Succinyl-2-L-amino-6-oxoheptanedioate (R04365, EC 2.3.1.117). Catalysed by 2,3,4,5-tetrahydropyridine-2,6-dicarboxylate N-succinyltransferase: dapD (Tel_07100).
Step 6: N-Succinyl-2-L-amino-6-oxoheptanedioate => N-Succinyl-LL-2,6-diaminoheptanedioate. N-Succinyl-LL-2,6-diaminoheptanedioate + 2-Oxoglutarate <=> N-Succinyl-2-L-amino-6-oxoheptanedioate + L-Glutamate (R04475, EC 2.6.1.17). Catalysed by acetylornithine/N-succinyldiaminopimelate aminotransferase: Tel_13445; N-succinyldiaminopimelate aminotransferase: Tel_07105.
Step 7: N-Succinyl-LL-2,6-diaminoheptanedioate => LL-2,6-Diaminoheptanedioate. N-Succinyl-LL-2,6-diaminoheptanedioate + H2O <=> Succinate + LL-2,6-Diaminoheptanedioate (R02734, EC 3.5.1.18). Catalysed by succinyl-diaminopimelate desuccinylase: Tel_07075.
Step 8: LL-2,6-Diaminoheptanedioate <=> meso-2,6-Diaminoheptanedioate (R02735, EC 5.1.1.7). Catalysed by diaminopimelate epimerase: Tel_02210.
Step 9: meso-2,6-Diaminoheptanedioate => L-Lysine. meso-2,6-Diaminoheptanedioate <=> L-Lysine + CO2 (R00451, EC 4.1.1.20). Catalysed by diaminopimelate decarboxylase: Tel_02395.

[Histidine biosynthesis, PRPP => histidine (module M00026, complete in this genome)]
Step 1: 5-Phospho-alpha-D-ribose 1-diphosphate => 1-(5-Phospho-D-ribosyl)-ATP. 1-(5-Phospho-D-ribosyl)-ATP + Diphosphate <=> ATP + 5-Phospho-alpha-D-ribose 1-diphosphate (R01071, EC 2.4.2.17). Catalysed by ATP phosphoribosyltransferase: hisG (Tel_16270); ATP phosphoribosyltransferase regulatory subunit: hisZ (Tel_06690).
Step 2: 1-(5-Phospho-D-ribosyl)-ATP => Phosphoribosyl-AMP. 1-(5-Phospho-D-ribosyl)-ATP + H2O <=> Phosphoribosyl-AMP + Diphosphate (R04035, EC 3.6.1.31). Catalysed by phosphoribosyl-ATP pyrophosphohydrolase: Tel_16310.
Step 3: Phosphoribosyl-AMP => 5-(5-Phospho-D-ribosylaminoformimino)-1-(5-phosphoribosyl)-imidazole-4-carboxamide. Phosphoribosyl-AMP + H2O <=> 5-(5-Phospho-D-ribosylaminoformimino)-1-(5-phosphoribosyl)-imidazole-4-carboxamide (R04037, EC 3.5.4.19). Catalysed by phosphoribosyl-AMP cyclohydrolase: hisI (Tel_16305).
Step 4: 5-(5-Phospho-D-ribosylaminoformimino)-1-(5-phosphoribosyl)-imidazole-4-carboxamide <=> N-(5'-Phospho-D-1'-ribulosylformimino)-5-amino-1-(5''-phospho-D-ribosyl)-4-imidazolecarboxamide (R04640, EC 5.3.1.16). Catalysed by phosphoribosylformimino-5-aminoimidazole carboxamide ribotide isomerase: Tel_16295.
Step 5: N-(5'-Phospho-D-1'-ribulosylformimino)-5-amino-1-(5''-phospho-D-ribosyl)-4-imidazolecarboxamide => D-erythro-1-(Imidazol-4-yl)glycerol 3-phosphate. N-(5'-Phospho-D-1'-ribulosylformimino)-5-amino-1-(5''-phospho-D-ribosyl)-4-imidazolecarboxamide + L-Glutamine <=> D-erythro-1-(Imidazol-4-yl)glycerol 3-phosphate + 1-(5'-Phosphoribosyl)-5-amino-4-imidazolecarboxamide + L-Glutamate (R04558, EC 4.3.2.10). Catalysed by imidazole glycerol-phosphate synthase subunit HisF: Tel_05505, Tel_16300; imidazole glycerol-phosphate synthase subunit HisH: Tel_05500, hisH (Tel_16290).
Step 6: D-erythro-1-(Imidazol-4-yl)glycerol 3-phosphate => 3-(Imidazol-4-yl)-2-oxopropyl phosphate. D-erythro-1-(Imidazol-4-yl)glycerol 3-phosphate <=> 3-(Imidazol-4-yl)-2-oxopropyl phosphate + H2O (R03457, EC 4.2.1.19). Catalysed by imidazoleglycerol-phosphate dehydratase: Tel_16285.
Step 7: 3-(Imidazol-4-yl)-2-oxopropyl phosphate => L-Histidinol phosphate. L-Histidinol phosphate + 2-Oxoglutarate <=> 3-(Imidazol-4-yl)-2-oxopropyl phosphate + L-Glutamate (R03243, EC 2.6.1.9). Catalysed by histidinol-phosphate aminotransferase: Tel_04630, Tel_16280.
Step 8: L-Histidinol phosphate => L-Histidinol. L-Histidinol phosphate + H2O <=> L-Histidinol + Orthophosphate (R03013, EC 3.1.3.15). Catalysed by histidinol-phosphatase: Tel_03915.
Step 9: L-Histidinol => L-Histidinal. L-Histidinol + NAD+ <=> L-Histidinal + NADH + H+ (R03012, EC 1.1.1.23). Catalysed by histidinol dehydrogenase: Tel_16275.
Step 10: L-Histidinal => L-Histidine. L-Histidinal + H2O + NAD+ <=> L-Histidine + NADH + H+ (R01163, EC 1.1.1.23). Catalysed by histidinol dehydrogenase: Tel_16275.

[Shikimate pathway, phosphoenolpyruvate + erythrose-4P => chorismate (module M00022, complete in this genome)]
Step 1: Phosphoenolpyruvate + D-Erythrose 4-phosphate => 2-Dehydro-3-deoxy-D-arabino-heptonate 7-phosphate. Phosphoenolpyruvate + D-Erythrose 4-phosphate + H2O <=> 2-Dehydro-3-deoxy-D-arabino-heptonate 7-phosphate + Orthophosphate (R01826, EC 2.5.1.54). Catalysed by 3-deoxy-7-phosphoheptulonate synthase: Tel_08215, Tel_08480.
Step 2: 2-Dehydro-3-deoxy-D-arabino-heptonate 7-phosphate => 3-Dehydroquinate. 2-Dehydro-3-deoxy-D-arabino-heptonate 7-phosphate <=> 3-Dehydroquinate + Orthophosphate (R03083, EC 4.2.3.4). Catalysed by 3-dehydroquinate synthase: Tel_14160.
Step 3: 3-Dehydroquinate => 3-Dehydroshikimate. 3-Dehydroquinate <=> 3-Dehydroshikimate + H2O (R03084, EC 4.2.1.10). Catalysed by 3-dehydroquinate dehydratase II: Tel_02625.
Step 4: 3-Dehydroshikimate => Shikimate. Shikimate + NADP+ <=> 3-Dehydroshikimate + NADPH + H+ (R02413, EC 1.1.1.25). Catalysed by shikimate dehydrogenase: aroE (Tel_02245).
Step 5: Shikimate => Shikimate 3-phosphate. ATP + Shikimate <=> ADP + Shikimate 3-phosphate (R02412, EC 2.7.1.71). Catalysed by shikimate kinase: Tel_14165.
Step 6: Shikimate 3-phosphate => 5-O-(1-Carboxyvinyl)-3-phosphoshikimate. Phosphoenolpyruvate + Shikimate 3-phosphate <=> Orthophosphate + 5-O-(1-Carboxyvinyl)-3-phosphoshikimate (R03460, EC 2.5.1.19). Catalysed by 3-phosphoshikimate 1-carboxyvinyltransferase: Tel_08495.
Step 7: 5-O-(1-Carboxyvinyl)-3-phosphoshikimate => Chorismate. 5-O-(1-Carboxyvinyl)-3-phosphoshikimate <=> Chorismate + Orthophosphate (R01714, EC 4.2.3.5). Catalysed by chorismate synthase: Tel_10510.

[Tryptophan biosynthesis, chorismate => tryptophan (module M00023, complete in this genome)]
Step 1: Chorismate => Anthranilate. Chorismate + Ammonia <=> Anthranilate + Pyruvate + H2O (R00985, EC 4.1.3.27). Catalysed by anthranilate synthase component I: Tel_16395; anthranilate synthase component II: Tel_16400. Alternatively: Chorismate + L-Glutamine <=> Anthranilate + Pyruvate + L-Glutamate (R00986, EC 4.1.3.27). Catalysed by anthranilate synthase component I: Tel_16395; anthranilate synthase component II: Tel_16400.
Step 2: Anthranilate => N-(5-Phospho-D-ribosyl)anthranilate. N-(5-Phospho-D-ribosyl)anthranilate + Diphosphate <=> Anthranilate + 5-Phospho-alpha-D-ribose 1-diphosphate (R01073, EC 2.4.2.18). Catalysed by anthranilate phosphoribosyltransferase: trpD (Tel_16405).
Step 3: N-(5-Phospho-D-ribosyl)anthranilate <=> 1-(2-Carboxyphenylamino)-1-deoxy-D-ribulose 5-phosphate (R03509, EC 5.3.1.24). Catalysed by phosphoribosylanthranilate isomerase: Tel_13375.
Step 4: 1-(2-Carboxyphenylamino)-1-deoxy-D-ribulose 5-phosphate => Indoleglycerol phosphate. 1-(2-Carboxyphenylamino)-1-deoxy-D-ribulose 5-phosphate <=> Indoleglycerol phosphate + CO2 + H2O (R03508, EC 4.1.1.48). Catalysed by indole-3-glycerol phosphate synthase: trpC (Tel_16410).
Step 5: Indoleglycerol phosphate => L-Tryptophan. L-Serine + Indoleglycerol phosphate <=> L-Tryptophan + D-Glyceraldehyde 3-phosphate + H2O (R02722, EC 4.2.1.20). Catalysed by tryptophan synthase alpha chain: Tel_13365; tryptophan synthase beta chain: Tel_13370.

[Ornithine biosynthesis, glutamate => ornithine (module M00028, complete in this genome)]
Step 1: L-Glutamate => N-Acetyl-L-glutamate. Acetyl-CoA + L-Glutamate <=> CoA + N-Acetyl-L-glutamate (R00259, EC 2.3.1.1). Catalysed by glutamate N-acetyltransferase / amino-acid N-acetyltransferase: argJ (Tel_03820); amino-acid N-acetyltransferase: Tel_03930.
Step 2: N-Acetyl-L-glutamate => N-Acetyl-L-glutamate 5-phosphate. ATP + N-Acetyl-L-glutamate <=> ADP + N-Acetyl-L-glutamate 5-phosphate (R02649, EC 2.7.2.8). Catalysed by acetylglutamate kinase: Tel_03855.
Step 3: N-Acetyl-L-glutamate 5-phosphate => N-Acetyl-L-glutamate 5-semialdehyde. N-Acetyl-L-glutamate 5-semialdehyde + Orthophosphate + NADP+ <=> N-Acetyl-L-glutamate 5-phosphate + NADPH + H+ (R03443, EC 1.2.1.38). Catalysed by N-acetyl-gamma-glutamyl-phosphate reductase: Tel_16685.
Step 4: N-Acetyl-L-glutamate 5-semialdehyde => N-Acetylornithine. N-Acetylornithine + 2-Oxoglutarate <=> N-Acetyl-L-glutamate 5-semialdehyde + L-Glutamate (R02283, EC 2.6.1.11). Catalysed by acetylornithine/N-succinyldiaminopimelate aminotransferase: Tel_13445.
Step 5: N-Acetylornithine => L-Ornithine. N-Acetylornithine + H2O <=> Acetate + L-Ornithine (R00669, EC 3.5.1.16). Catalysed by acetylornithine deacetylase: Tel_14480. Alternatively: N-Acetylornithine + L-Glutamate <=> L-Ornithine + N-Acetyl-L-glutamate (R02282, EC 2.3.1.35). Catalysed by glutamate N-acetyltransferase / amino-acid N-acetyltransferase: argJ.

[Glycolysis, core module involving three-carbon compounds (module M00002, complete in this genome)]
Step 1: Glycerone phosphate <=> D-Glyceraldehyde 3-phosphate. D-Glyceraldehyde 3-phosphate <=> Glycerone phosphate (R01015, EC 5.3.1.1). Catalysed by triosephosphate isomerase (TIM): Tel_06255.
Step 2: D-Glyceraldehyde 3-phosphate <=> 3-Phospho-D-glyceroyl phosphate. D-Glyceraldehyde 3-phosphate + Orthophosphate + NAD+ <=> 3-Phospho-D-glyceroyl phosphate + NADH + H+ (R01061, EC 1.2.1.12). Catalysed by glyceraldehyde 3-phosphate dehydrogenase (phosphorylating): Tel_13820.
Step 3: 3-Phospho-D-glyceroyl phosphate <=> 3-Phospho-D-glycerate. ATP + 3-Phospho-D-glycerate <=> ADP + 3-Phospho-D-glyceroyl phosphate (R01512, EC 2.7.2.3). Catalysed by phosphoglycerate kinase: Tel_13815.
Step 4: 3-Phospho-D-glycerate <=> 2-Phospho-D-glycerate. 2-Phospho-D-glycerate <=> 3-Phospho-D-glycerate (R01518, EC 5.4.2.12). Catalysed by 2,3-bisphosphoglycerate-independent phosphoglycerate mutase: Tel_09645, Tel_16100.
Step 5: 2-Phospho-D-glycerate <=> Phosphoenolpyruvate. 2-Phospho-D-glycerate <=> Phosphoenolpyruvate + H2O (R00658, EC 4.2.1.11). Catalysed by enolase 1/2/3: eno (Tel_08150).
Step 6: Phosphoenolpyruvate => Pyruvate. ATP + Pyruvate <=> ADP + Phosphoenolpyruvate (R00200, EC 2.7.1.40). Catalysed by pyruvate kinase: Tel_06135, Tel_13810.

[Pentose phosphate pathway, non-oxidative phase, fructose-6P => ribose-5P (module M00007, complete in this genome)]
Step 1: D-Fructose 6-phosphate + D-Glyceraldehyde 3-phosphate <=> D-Erythrose 4-phosphate + D-Xylulose 5-phosphate (R01067, EC 2.2.1.1). Catalysed by transketolase: Tel_03525, Tel_13825.
Step 2: D-Erythrose 4-phosphate + D-Fructose 6-phosphate <=> Sedoheptulose 7-phosphate + D-Glyceraldehyde 3-phosphate. Sedoheptulose 7-phosphate + D-Glyceraldehyde 3-phosphate <=> D-Erythrose 4-phosphate + D-Fructose 6-phosphate (R08575, EC 2.2.1.2). Catalysed by transaldolase: Tel_03515, Tel_12350.
Step 3: Sedoheptulose 7-phosphate + D-Glyceraldehyde 3-phosphate <=> D-Ribose 5-phosphate + D-Xylulose 5-phosphate (R01641, EC 2.2.1.1). Catalysed by transketolase: Tel_03525, Tel_13825.
Step 4: D-Xylulose 5-phosphate <=> D-Ribulose 5-phosphate. D-Ribulose 5-phosphate <=> D-Xylulose 5-phosphate (R01529, EC 5.1.3.1). Catalysed by ribulose-phosphate 3-epimerase: Tel_16385.
Step 5: D-Ribulose 5-phosphate <=> D-Ribose 5-phosphate. D-Ribose 5-phosphate <=> D-Ribulose 5-phosphate (R01056, EC 5.3.1.6). Catalysed by ribose 5-phosphate isomerase A: Tel_01735.

[Serine biosynthesis, glycerate-3P => serine (module M00020, complete in this genome)]
Step 1: 3-Phospho-D-glycerate <=> 3-Phosphonooxypyruvate. 3-Phospho-D-glycerate + NAD+ <=> 3-Phosphonooxypyruvate + NADH + H+ (R01513, EC 1.1.1.95). Catalysed by D-3-phosphoglycerate dehydrogenase / 2-oxoglutarate reductase: Tel_08470.
Step 2: 3-Phosphonooxypyruvate <=> O-Phospho-L-serine. O-Phospho-L-serine + 2-Oxoglutarate <=> 3-Phosphonooxypyruvate + L-Glutamate (R04173, EC 2.6.1.52). Catalysed by phosphoserine aminotransferase: Tel_08465.
Step 3: O-Phospho-L-serine => L-Serine. O-Phospho-L-serine + H2O <=> L-Serine + Orthophosphate (R00582, EC 3.1.3.3). Catalysed by phosphoserine phosphatase: Tel_00140.

[Citrate cycle, first carbon oxidation, oxaloacetate => 2-oxoglutarate (module M00010, complete in this genome)]
Step 1: Oxaloacetate + Acetyl-CoA => Citrate. Citrate + CoA <=> Acetyl-CoA + H2O + Oxaloacetate (R00351, EC 2.3.3.1). Catalysed by citrate synthase: gltA (Tel_14205), Tel_14325.
Step 2: Citrate => Isocitrate. Citrate <=> cis-Aconitate + H2O (R01325, EC 4.2.1.3). Catalysed by aconitate hydratase 2 / 2-methylisocitrate dehydratase: Tel_04835; aconitate hydratase A / 2-methylisocitrate dehydratase: acnA (Tel_04810). Then: Isocitrate <=> cis-Aconitate + H2O (R01900, EC 4.2.1.3). Catalysed by aconitate hydratase 2 / 2-methylisocitrate dehydratase: Tel_04835; aconitate hydratase A / 2-methylisocitrate dehydratase: acnA. Alternatively: Citrate <=> Isocitrate (R01324, EC 4.2.1.3). Catalysed by aconitate hydratase 2 / 2-methylisocitrate dehydratase: Tel_04835; aconitate hydratase A / 2-methylisocitrate dehydratase: acnA.
Step 3: Isocitrate => 2-Oxoglutarate. Isocitrate + NADP+ <=> Oxalosuccinate + NADPH + H+ (R01899, EC 1.1.1.42). Catalysed by isocitrate dehydrogenase: Tel_10120. Then: Oxalosuccinate <=> 2-Oxoglutarate + CO2 (R00268, EC 1.1.1.42). Catalysed by isocitrate dehydrogenase: Tel_10120. Alternatively: Isocitrate + NADP+ <=> 2-Oxoglutarate + CO2 + NADPH + H+ (R00267, EC 1.1.1.42). Catalysed by isocitrate dehydrogenase: Tel_10120.

[Proline biosynthesis, glutamate => proline (module M00015, complete in this genome)]
Step 1: L-Glutamate => L-Glutamyl 5-phosphate. ATP + L-Glutamate <=> ADP + L-Glutamyl 5-phosphate (R00239, EC 2.7.2.11). Catalysed by glutamate 5-kinase: Tel_00795.
Step 2: L-Glutamyl 5-phosphate => L-Glutamate 5-semialdehyde. L-Glutamate 5-semialdehyde + Orthophosphate + NADP+ <=> L-Glutamyl 5-phosphate + NADPH + H+ (R03313, EC 1.2.1.41). Catalysed by glutamate-5-semialdehyde dehydrogenase: Tel_02155.
Step 3: L-Glutamate 5-semialdehyde => (S)-1-Pyrroline-5-carboxylate. L-Glutamate 5-semialdehyde <=> (S)-1-Pyrroline-5-carboxylate + H2O (R03314). Non-enzymatic.
Step 4: (S)-1-Pyrroline-5-carboxylate => L-Proline. L-Proline + NADP+ <=> (S)-1-Pyrroline-5-carboxylate + NADPH + H+ (R01251, EC 1.5.1.2). Catalysed by pyrroline-5-carboxylate reductase: Tel_03890.

[Arginine biosynthesis, ornithine => arginine (module M00844, complete in this genome)]
Step 1: Carbamoyl phosphate + L-Ornithine => L-Citrulline. Carbamoyl phosphate + L-Ornithine <=> Orthophosphate + L-Citrulline (R01398, EC 2.1.3.3). Catalysed by ornithine carbamoyltransferase: Tel_13450.
Step 2: L-Citrulline + L-Aspartate => N-(L-Arginino)succinate. ATP + L-Citrulline + L-Aspartate <=> AMP + Diphosphate + N-(L-Arginino)succinate (R01954, EC 6.3.4.5). Catalysed by argininosuccinate synthase: Tel_04600.
Step 3: N-(L-Arginino)succinate => L-Arginine + Fumarate. N-(L-Arginino)succinate <=> Fumarate + L-Arginine (R01086, EC 4.3.2.1). Catalysed by argininosuccinate lyase: Tel_02380.

[Cysteine biosynthesis, serine => cysteine (module M00021, complete in this genome)]
Step 1: L-Serine => O-Acetyl-L-serine. L-Serine + Acetyl-CoA <=> O-Acetyl-L-serine + CoA (R00586, EC 2.3.1.30). Catalysed by serine O-acetyltransferase: Tel_11080.
Step 2: O-Acetyl-L-serine + Hydrogen sulfide => L-Cysteine. O-Acetyl-L-serine + Hydrogen sulfide <=> L-Cysteine + Acetate (R00897, EC 2.5.1.47). Catalysed by cysteine synthase: Tel_02025.

[Methionine biosynthesis, aspartate => homoserine => methionine (module M00017, partly present)]
Step 1: L-Aspartate => 4-Phospho-L-aspartate. Reaction R00480 (Tel_12885), as in step 1 of module M00016.
Step 2: 4-Phospho-L-aspartate => L-Aspartate 4-semialdehyde. Reaction R02291 (Tel_05070, Tel_05075), as in step 2 of module M00016.
Step 3: L-Aspartate 4-semialdehyde => L-Homoserine. L-Homoserine + NAD+ <=> L-Aspartate 4-semialdehyde + NADH + H+ (R01773, EC 1.1.1.3). Catalysed by homoserine dehydrogenase: Tel_06375. Alternatively: L-Homoserine + NADP+ <=> L-Aspartate 4-semialdehyde + NADPH + H+ (R01775, EC 1.1.1.3). Catalysed by homoserine dehydrogenase: Tel_06375.
Step 4: L-Homoserine => O-Succinyl-L-homoserine. Succinyl-CoA + L-Homoserine <=> CoA + O-Succinyl-L-homoserine (R01777, EC 2.3.1.46). Catalysed by homoserine O-succinyltransferase/O-acetyltransferase: Tel_03000.
Step 5: O-Succinyl-L-homoserine => L-Cystathionine. Reaction R03260. No gene is listed for this step.
Step 6: From the product of step 3: L-Homoserine => O-Phospho-L-homoserine. Reaction R01771. No gene is listed for this step.
Step 7: O-Phospho-L-homoserine => L-Cystathionine. Reaction R13363. No gene is listed for this step.
Step 8: L-Cystathionine => L-Homocysteine. Reaction R01286. No gene is listed for this step.
Step 9: L-Homocysteine => L-Methionine. 5-Methyltetrahydrofolate + L-Homocysteine <=> Tetrahydrofolate + L-Methionine (R00946, EC 2.1.1.13). Catalysed by 5-methyltetrahydrofolate--homocysteine methyltransferase: Tel_01665.

[Tyrosine biosynthesis, chorismate => HPP => tyrosine (module M00025, partly present)]
Step 1: Chorismate <=> Prephenate (R01715, EC 5.4.99.5). Catalysed by chorismate mutase / prephenate dehydratase: Tel_08475.
Step 2: Prephenate => 3-(4-Hydroxyphenyl)pyruvate. Prephenate + NAD+ <=> 3-(4-Hydroxyphenyl)pyruvate + CO2 + NADH + H+ (R01728, EC 1.3.1.12). Catalysed by prephenate dehydrogenase: Tel_08490.
Step 3: 3-(4-Hydroxyphenyl)pyruvate => L-Tyrosine. L-Tyrosine + 2-Oxoglutarate <=> 3-(4-Hydroxyphenyl)pyruvate + L-Glutamate (R00734, EC 2.6.1.1, 2.6.1.9). Catalysed by aspartate aminotransferase: Tel_07670; histidinol-phosphate aminotransferase: Tel_04630, Tel_16280.

[Isoleucine biosynthesis, pyruvate => 2-oxobutanoate (module M00535, partly present)]
Step 1: Pyruvate => (R)-2-Methylmalate. Reaction R07399. No gene is listed for this step.
Step 2: (R)-2-Methylmalate => 2-Methylmaleate. (R)-2-Methylmalate <=> 2-Methylmaleate + H2O (R03896, EC 4.2.1.35). Catalysed by 3-isopropylmalate/(R)-2-methylmalate dehydratase large subunit: Tel_05055; 3-isopropylmalate/(R)-2-methylmalate dehydratase small subunit: Tel_05060.
Step 3: 2-Methylmaleate => D-erythro-3-Methylmalate. 2-Methylmaleate + H2O <=> D-erythro-3-Methylmalate (R03898, EC 4.2.1.35). Catalysed by 3-isopropylmalate/(R)-2-methylmalate dehydratase large subunit: Tel_05055; 3-isopropylmalate/(R)-2-methylmalate dehydratase small subunit: Tel_05060.
Step 4: D-erythro-3-Methylmalate => 2-Oxobutanoate. 2-Oxobutanoate + CO2 + NADH + H+ <=> D-erythro-3-Methylmalate + NAD+ (R00994, EC 1.1.1.85). Catalysed by 3-isopropylmalate dehydrogenase: Tel_05065.

[Formaldehyde assimilation, ribulose monophosphate pathway (module M00345, partly present)]
Step 1: D-Ribulose 5-phosphate + Formaldehyde <=> D-arabino-Hex-3-ulose 6-phosphate. Reaction R05338. No gene is listed for this step.
Step 2: D-arabino-Hex-3-ulose 6-phosphate <=> D-Fructose 6-phosphate. Reaction R05339. No gene is listed for this step.
Step 3: D-Fructose 6-phosphate <=> D-Fructose 1,6-bisphosphate. ATP + D-Fructose 6-phosphate <=> ADP + D-Fructose 1,6-bisphosphate (R00756, EC 2.7.1.11). Catalysed by 6-phosphofructokinase 2: Tel_12800; ATP-dependent phosphofructokinase / diphosphate-dependent phosphofructokinase: Tel_02230.
Step 4: D-Fructose 1,6-bisphosphate <=> D-Glyceraldehyde 3-phosphate. D-Fructose 1,6-bisphosphate <=> Glycerone phosphate + D-Glyceraldehyde 3-phosphate (R01068, EC 4.1.2.13). Catalysed by fructose-bisphosphate aldolase, class I: Tel_09355; fructose-bisphosphate aldolase, class II: Tel_13805; fructose-bisphosphate aldolase, class I: Tel_09265.

[Further reactions]
N-Acetyl-L-citrulline => L-Citrulline. N-Acetyl-L-citrulline + H2O <=> Acetate + L-Citrulline (R09107, EC 3.5.1.16). Catalysed by acetylornithine deacetylase: Tel_14480.
L-Threonine => 2-Oxobutanoate. L-Threonine <=> 2-Oxobutanoate + Ammonia (R00996, EC 4.3.1.19). Catalysed by threonine dehydratase: Tel_01740.
L-Methionine => S-Adenosyl-L-methionine. Orthophosphate + Diphosphate + S-Adenosyl-L-methionine <=> ATP + L-Methionine + H2O (R00177, EC 2.5.1.6). Catalysed by S-adenosylmethionine synthetase: Tel_07270, Tel_13830.
L-Arginine => L-Ornithine + Urea. L-Arginine + H2O <=> L-Ornithine + Urea (R00551, EC 3.5.3.1). Catalysed by arginase: Tel_15610.
O-Phospho-L-homoserine => L-Threonine. O-Phospho-L-homoserine + H2O <=> L-Threonine + Orthophosphate (R01466, EC 4.2.3.1). Catalysed by threonine synthase: Tel_06380.
Prephenate => Phenylpyruvate. Prephenate <=> Phenylpyruvate + H2O + CO2 (R01373, EC 4.2.1.51). Catalysed by chorismate mutase / prephenate dehydratase: Tel_08475.
Phenylpyruvate => L-Phenylalanine. L-Phenylalanine + 2-Oxoglutarate <=> Phenylpyruvate + L-Glutamate (R00694, EC 2.6.1.1, 2.6.1.9). Catalysed by aspartate aminotransferase: Tel_07670; histidinol-phosphate aminotransferase: Tel_04630, Tel_16280.
L-Arogenate => L-Phenylalanine. L-Arogenate <=> L-Phenylalanine + H2O + CO2 (R00691, EC 4.2.1.51). Catalysed by chorismate mutase / prephenate dehydratase: Tel_08475.
D-Ribose 5-phosphate => 5-Phospho-alpha-D-ribose 1-diphosphate. ATP + D-Ribose 5-phosphate <=> AMP + 5-Phospho-alpha-D-ribose 1-diphosphate (R01049, EC 2.7.6.1). Catalysed by ribose-phosphate pyrophosphokinase: Tel_04860, Tel_12855, Tel_15200.
Pyruvate => Oxaloacetate. ATP + Pyruvate + HCO3- <=> ADP + Orthophosphate + Oxaloacetate (R00344, EC 6.4.1.1). Catalysed by pyruvate carboxylase subunit A: Tel_09495; pyruvate carboxylase subunit B: Tel_09500.
3-Methyl-2-oxobutanoic acid => alpha-Isopropylmalate. alpha-Isopropylmalate + CoA <=> Acetyl-CoA + 3-Methyl-2-oxobutanoic acid + H2O (R01213, EC 2.3.3.13). Catalysed by 2-isopropylmalate synthase: Tel_09940.
alpha-Isopropylmalate => (2R,3S)-3-Isopropylmalate. (2R,3S)-3-Isopropylmalate <=> alpha-Isopropylmalate (R10170, EC 4.2.1.33). Catalysed by 3-isopropylmalate/(R)-2-methylmalate dehydratase large subunit: Tel_05055; 3-isopropylmalate/(R)-2-methylmalate dehydratase small subunit: Tel_05060.
(2R,3S)-3-Isopropylmalate => 4-Methyl-2-oxopentanoate. (2R,3S)-3-Isopropylmalate + NAD+ <=> 4-Methyl-2-oxopentanoate + CO2 + NADH + H+ (R10052, EC 1.1.1.85). Catalysed by 3-isopropylmalate dehydrogenase: Tel_05065.
L-Aspartate <=> Oxaloacetate. L-Aspartate + 2-Oxoglutarate <=> Oxaloacetate + L-Glutamate (R00355, EC 2.6.1.1). Catalysed by aspartate aminotransferase: Tel_07670.
L-Aspartate => L-Asparagine. ATP + L-Aspartate + L-Glutamine + H2O <=> AMP + Diphosphate + L-Asparagine + L-Glutamate (R00578, EC 6.3.5.4). Catalysed by asparagine synthase (glutamine-hydrolysing): Tel_05925, Tel_13665.
L-Glutamate => L-Glutamine. ATP + L-Glutamate + Ammonia <=> ADP + Orthophosphate + L-Glutamine (R00253, EC 6.3.1.2). Catalysed by glutamine synthetase: glnA (Tel_02425).
L-Glutamine => L-Glutamate. 2 L-Glutamate + NADP+ <=> L-Glutamine + 2-Oxoglutarate + NADPH + H+ (R00114, EC 1.4.1.13). Catalysed by glutamate synthase (NADPH) large chain: gltB (Tel_14140); glutamate synthase (NADPH) small chain: Tel_14135.
Glycine <=> L-Serine. 5,10-Methylenetetrahydrofolate + Glycine + H2O <=> Tetrahydrofolate + L-Serine (R00945, EC 2.1.2.1). Catalysed by glycine hydroxymethyltransferase: glyA (Tel_01175).
L-Serine => Pyruvate. L-Serine <=> Pyruvate + Ammonia (R00220, EC 4.3.1.17, 4.3.1.19). Catalysed by L-serine dehydratase: Tel_15515; threonine dehydratase: Tel_01740.
(S)-1-Pyrroline-5-carboxylate => L-Proline. L-Proline + NAD+ <=> (S)-1-Pyrroline-5-carboxylate + NADH + H+ (R01248, EC 1.5.1.2). Catalysed by pyrroline-5-carboxylate reductase: Tel_03890.
O-Phospho-L-serine => L-Cysteine. O-Phospho-L-serine + Hydrogen sulfide <=> L-Cysteine + Orthophosphate (R07274, EC 2.5.1.47). Catalysed by cysteine synthase: Tel_02025.
O-Acetyl-L-serine => S-Sulfo-L-cysteine. O-Acetyl-L-serine + Thiosulfate <=> S-Sulfo-L-cysteine + Acetate (R03132, EC 2.5.1.144). Catalysed by S-sulfo-L-cysteine synthase (O-acetyl-L-serine-dependent): Tel_08680.
L-Histidinol => L-Histidine. L-Histidinol + 2 NAD+ + H2O <=> L-Histidine + 2 NADH + 2 H+ (R01158, EC 1.1.1.23). Catalysed by histidinol dehydrogenase: Tel_16275.
L-Leucine <=> 4-Methyl-2-oxopentanoate. L-Leucine + 2-Oxoglutarate <=> 4-Methyl-2-oxopentanoate + L-Glutamate (R01090, EC 2.6.1.42). Catalysed by branched-chain amino acid aminotransferase: Tel_02835.

[Modules complete in this genome]
Valine/isoleucine biosynthesis, pyruvate => valine / 2-oxobutanoate => isoleucine (M00019)
Serine biosynthesis, glycerate-3P => serine (M00020)
Cysteine biosynthesis, serine => cysteine (M00021)
Shikimate pathway, phosphoenolpyruvate + erythrose-4P => chorismate (M00022)
Tryptophan biosynthesis, chorismate => tryptophan (M00023)
Histidine biosynthesis, PRPP => histidine (M00026)
Ornithine biosynthesis, glutamate => ornithine (M00028)
Citrate cycle, first carbon oxidation, oxaloacetate => 2-oxoglutarate (M00010)
Glycolysis, core module involving three-carbon compounds (M00002)
PRPP biosynthesis, ribose-5P => PRPP (M00005)
Pentose phosphate pathway, non-oxidative phase, fructose-6P => ribose-5P (M00007)
Proline biosynthesis, glutamate => proline (M00015)
Lysine biosynthesis, succinyl-DAP pathway, aspartate => lysine (M00016)
Isoleucine biosynthesis, threonine => 2-oxobutanoate => isoleucine (M00570)
Leucine biosynthesis, 2-oxoisovalerate => 2-oxoisocaproate (M00432)
Arginine biosynthesis, ornithine => arginine (M00844)
